Cysteine and methionine metabolism in Parvimonas micra (metagenomic species pangenome msp_1234)
Subsystem of Gut microbiome atlas model msp_1234, a genome-scale metabolic model of Parvimonas micra (metagenomic species pangenome msp_1234). It holds 19 reactions.
The model file names no subsystems; reactions are grouped by the subsystem or pathway that their identifiers have in BiGG, VMH, KEGG or MetaCyc, so a group may be only a fragment of its pathway.

1. S-Adenosyl-L-homocysteine homocysteinylribohydrolase, EC 3.2.2.9
   H2O + S-Adenosyl-homocysteine <-> Adenine + S-Ribosylhomocysteine  (cytosol)

2. Methylthioadenosine methylthioribohydrolase, EC 3.2.2.16, 3.2.2.9
   H2O + 5-Methylthioadenosine <-> Adenine + 5-Methylthio-D-ribose  (cytosol)

3. 5'-Methylthioadenosine:orthophosphate, EC 2.4.2.28
   Phosphate + H+ + 5-Methylthioadenosine <-> Adenine + methylthioribose-1-phosphate  (cytosol)

4. 5-Methylthio-5-deoxy-D-ribose-1-phosphate ketol-isomerase, EC 5.3.1.23
   methylthioribose-1-phosphate <-> methylthioribulose-1-phosphate  (cytosol)

5. S-Methyl-5-thio-D-ribulose-1-phosphate hydro-lyase, EC 4.2.1.109
   methylthioribulose-1-phosphate -> H2O + 2,3-diketo5-methylthio-1-phosphopentane  (cytosol)

6. serine O-acetyltransferase, EC 2.3.1.30
   Acetyl-CoA + L-Serine -> CoA + O-Acetyl-L-serine  (cytosol)

7. L-Serine hydro-lyase (deaminating), EC 4.3.1.17
   L-Serine <-> H2O + Dehydroalanine  (cytosol)

8. L-Cysteine L-homocysteine-lyase (deaminating), EC 4.1.99.1, 4.4.1.1, 4.4.1.8
   H2O + L-Cysteine -> NH3 + Pyruvate + H2S  (cytosol)

9. L-Cystine Lysteine-lyase (deaminating), EC 4.4.1.1, 4.4.1.8
   H2O + L-Cystine <-> NH3 + Pyruvate + Thiocysteine  (cytosol)

10. O-Acetyl-L-homoserine acetate-lyase (adding methanethiol), EC 2.5.1.49, 4.2.99.8, 4.2.99.10
   H2S + O-Acetyl-L-homoserine -> Acetate + H+ + Homocysteine  (cytosol)

11. O-Acetyl-L-homoserine succinate-lyase (adding cysteine), EC 2.5.1.49, 4.2.99.9
   L-Cysteine + O-Acetyl-L-homoserine <-> Acetate + Cystathionine  (cytosol)

12. 5-Methyltetrahydropteroyltri-L-glutamate:L-homocysteine, EC 2.1.1.14
   5-Methyltetrahydropteroyltri-L-glutamate + Homocysteine -> L-Methionine + Tetrahydropteroyltri-L-glutamate  (cytosol)

13. ATP:L-methione S-adenosyltransferase, EC 2.5.1.6
   H2O + ATP + L-Methionine <-> Phosphate + PPi + S-Adenosyl-L-methionine  (cytosol)

14. L-Methionine methanethiol-lyase (deaminating), EC 4.4.1.11
   H2O + L-Methionine <-> NH3 + 2-Oxobutyrate + MTTL  (cytosol)

15. O-Succinyl-L-homoserine succinate-lyase (adding cysteine), EC 2.5.1.48, 4.2.99.9, 2.5.1.-
   H2S + O-Succinyl-L-homoserine -> Succinate + H+ + Homocysteine  (cytosol)

16. L-Cysteine:oxygen oxidoreductase, EC 1.13.11.20
   O2 + L-Cysteine -> H+ + 3-Sulfinoalanine  (cytosol)

17. O-Succinyl-L-homoserine succinate-lyase (adding cysteine), EC 2.5.1.48, 4.2.99.9
   H2O + O-Succinyl-L-homoserine -> NH3 + Succinate + H+ + 2-Oxobutyrate  (cytosol)

18. L-methionine:oxidized-thioredoxin S-oxidoreductase, EC 1.8.4.13, 1.8.4.14
   L-Methionine S-oxide + trdrd -> H2O + L-Methionine + trdox  (cytosol)

19. O-Acetyl-L-homoserine acetate-lyase (adding methanethiol), EC 2.5.1.49
   H2S2O3 + O-Acetyl-L-homoserine + trdrd -> Acetate + Sulfite + Homocysteine + trdox  (cytosol)